Pyrimidine catabolism in Homo sapiens
Subsystem of modelDecompSCT_new2 (opencobra/COBRA.papers), a genome-scale metabolic model of Homo sapiens. It holds 19 reactions and 19 genes.

1. Cytidine Deaminase, EC 3.5.4.5
   Water + Proton + Cytidine => Ammonium + Uridine
   Genes: CDA or AICDA

2. Pyrimidine-Nucleoside Phosphorylase (Uracil), EC 2.4.2.2, 2.4.2.3
   Orthophosphate + Uridine <=> Uracil + Alpha-D-Ribose 1-Phosphate
   Genes: UPP1 or UPP2 or UPP1

3. Dihydrouracil Dehydrogenase (NADP), EC 1.3.1.2
   Nicotinamide Adenine Dinucleotide Phosphate + 5,6-Dihydrouracil <=> Proton + Nicotinamide Adenine Dinucleotide Phosphate - Reduced + Uracil
   Genes: DPYD

4. Deoxycytidine Deaminase, EC 3.5.4.5
   Water + Proton + Deoxycytidine => Ammonium + Deoxyuridine
   Genes: CDA or AICDA

5. Dihydropyrimidinase (5, 6-Dihydrouracil), EC 3.5.2.2
   Water + 5,6-Dihydrouracil => Proton + N-Carbamoyl-Beta-Alaninate
   Genes: DPYS or DPYSL3 or DPYSL2

6. 5'-Nucleotidase (dTMP), Lysosomal, EC 3.1.3.35, 3.1.3.5, 3.1.3.89
   Water + Deoxythymidine-5'-Phosphate => Orthophosphate + Thymidine
   Genes: ACP2 or ACP3 or ACP6 or ACP5

7. Thymidine Phosphorylase, EC 2.4.2.2, 2.4.2.4
   Orthophosphate + Thymidine <=> 2-Deoxy-D-Ribose 1-Phosphate + Thymine
   Genes: TYMP

8. Dihydrothymin Dehydrogenase (NADP), EC 1.3.1.2
   Nicotinamide Adenine Dinucleotide Phosphate + 5,6-Dihydrothymine <=> Proton + Nicotinamide Adenine Dinucleotide Phosphate - Reduced + Thymine
   Genes: DPYD

9. 5, 6-Dihydrothymine:NAD+ Oxidoreductase, EC 1.3.1.1
   Proton + Nicotinamide Adenine Dinucleotide - Reduced + Thymine => Nicotinamide Adenine Dinucleotide + 5,6-Dihydrothymine

10. Dihydropyrimidinase (Dihydrothymine), EC 3.5.2.2
   Water + 5,6-Dihydrothymine => Proton + 3-Ureidoisobutyrate
   Genes: DPYS

11. Beta-Ureidopropionase (D-3-Amino-Isobutanoate Forming)
   Water + 2 Proton + 3-Ureidoisobutyrate => Ammonium + Carbon Dioxide + D-3-Amino-Isobutanoate
   Genes: UPB1

12. D-3-Amino-Isobutanoate:Pyruvate Aminotransferase, Mitochondrial, EC 2.6.1.40
   Pyruvate + D-3-Amino-Isobutanoate <=> 2-Methyl-3-Oxopropanoate + L-Alanine
   Genes: AGXT2

13. (R)-3-Amino-2-Methylpropanoate:2-Oxoglutarate Aminotransferase
   2-Oxoglutarate + D-3-Amino-Isobutanoate <=> 2-Methyl-3-Oxopropanoate + L-Glutamate
   Genes: ABAT

14. Uridine Triphosphate Pyrophosphohydrolase, EC 3.6.1.8, 3.6.1.9
   Water + Uridine-5'-TrIphosphate => Proton + Diphosphate + Uridine-5'-Monophosphate
   Genes: ITPA

15. 5, 6-Dihydrouracil:NAD+ Oxidoreductase
   Nicotinamide Adenine Dinucleotide + 5,6-Dihydrouracil => Proton + Nicotinamide Adenine Dinucleotide - Reduced + Uracil

16. ATP:Deoxycitidine 5-Phosphotransferase
   Adenosine Triphosphate + Deoxycytidine => Proton + Adenosine Diphosphate + Deoxycytidylic Acid
   Genes: DCK

17. DCMP Deaminase, EC 3.5.4.12
   Water + Proton + Deoxycytidylic Acid <=> Ammonium + Deoxyuridine-5'-Monophosphate
   Genes: DCTD

18. 2-Deoxyguanosine 5-Triphosphate Pyrophosphohydrolase, EC 3.6.1.-, 3.6.1.19, 3.6.1.9
   Water + Deoxyguanosine-5'-Triphosphate <=> Proton + Diphosphate + Dgmp
   Genes: ITPA

19. Cytosine Deaminase, EC 3.5.4.1
   Water + Proton + Cytosine => Ammonium + Uracil

Genes: UPB1, CDA, AICDA, AGXT2, DPYS, DPYSL3, DPYSL2, DPYD, ACP2, ACP3, ACP6, ACP5, UPP1, UPP2, TYMP, ITPA, DCK, ABAT, DCTD